AGORA2 Lactobacillus jensenii JV V16: Methionine and cysteine metabolism
Organism: Lactobacillus jensenii JV V16
9 reactions and 10 genes.
Reactions are grouped by the subsystem they have in other AGORA2 strains.

1. S-adenosylhomocysteine nucleosidase reversible (AHCYSNS_r), EC 3.2.2.9
   S-Adenosyl-L-homocysteine + Water ⇌ Adenine + S-Ribosyl-L-homocysteine  (cytoplasm)
   Genes: (HMPREF0526_RS04375 and HMPREF0526_RS04375) or WP_006586568.1

2. ribosylhomocysteinase (RHC), EC 4.4.1.21
   Water + S-Ribosyl-L-homocysteine → L-homocysteine + D-ribose  (cytoplasm)

3. Cystathionine G-Lyase (CYSTGL), EC 4.4.1.1
   L-cystathionine + Water → 2-Oxobutanoate + L-cysteine + Ammonium  (cytoplasm)
   Genes: HMPREF0526_RS01705

4. Cysteine Desulfhydrase (CYSDS), EC 4.4.1.1
   L-cysteine + Water → Hydrogen sulfide + Ammonium + Pyruvate  (cytoplasm)
   Genes: HMPREF0526_RS01705 or WP_006586075.1

5. 3-Mercaptolactate:NAD+ Oxidoreductase (MCLOR), EC 1.1.1.27
   3-Mercaptolactate + Nicotinamide adenine dinucleotide ⇌ proton + 3-mercaptopyruvate + Nicotinamide adenine dinucleotide - reduced  (cytoplasm)
   Genes: HMPREF0526_RS05675 or WP_006586821.1

6. L-methionine-S-oxide reductase, reversible (METSOXR1r), EC 1.8.4.13, 1.8.4.14
   L-Methionine Sulfoxide + Reduced thioredoxin ⇌ Water + L-methionine + Oxidized thioredoxin  (cytoplasm)
   Genes: HMPREF0526_RS05560

7. Methionine Adenosyltransferase (METAT), EC 2.5.1.6
   ATP + Water + L-methionine → S-Adenosyl-L-methionine + hydrogenphosphate + Diphosphate  (cytoplasm)
   Genes: HMPREF0526_RS07335

8. Sulfate reductase (SULFR), EC 1.8.2.1
   2 Ferrocytochrome C + 2 proton + sulfate → 2 Ferricytochrome c + Water + Sulfite  (cytoplasm)

9. L-Serine Ammonia-Lyase Ec:4.3.1.17 (r0060)
   L-serine → Ammonium + Pyruvate  (cytoplasm)
   Genes: HMPREF0526_RS01925 and HMPREF0526_RS01920

Genes: HMPREF0526_RS04375, WP_006586568.1, HMPREF0526_RS01705, WP_006586075.1, HMPREF0526_RS05675, WP_006586821.1, HMPREF0526_RS07335, HMPREF0526_RS05560, HMPREF0526_RS01925, HMPREF0526_RS01920